One subsystem of Sco (Streptomyces_coelicolor-GEM), a genome-scale metabolic model of Streptomyces coelicolor A3(2): 3 reactions and 5 genes.

reaction | equation | compartment | EC | gene rule | PMID
(R)-3-Hydroxybutanoate:NAD+ oxidoreductase | NAD+ + (R)-3-Hydroxybutanoate <=> H+ + NADH + Acetoacetate | cytoplasm | 1.1.1.30 | SCO1012 | -
Acetoacetyl-CoA:acetate CoA-transferase | CoA + ATP + Acetoacetate => AMP + Diphosphate + Acetoacetyl-CoA | cytoplasm | 6.2.1.16 | SCO1393 | -
isobutyryl-CoA mutase (irreversible) | Isobutyryl-CoA => Butanoyl-CoA | cytoplasm | 5.4.99.13 | (SCO5415 and SCO4800) or (SCO5415 and SCO6833) | -

Subsystem: Butanoate Metabolism